N-glycan degradation in Bacillus mycoides AH621
Subsystem of AGORA2 Bacillus mycoides AH621, a genome-scale metabolic model of Bacillus mycoides AH621, version 2.01. It holds 5 reactions and 4 genes.

reaction | equation | compartment | EC | gene rule | PMID
ANANBGANANT: CMP-N-acetylneuraminate:alpha-N-acetylneuraminyl-2,3-beta-D-galactoside alpha-2,8-N-acetylneuraminyltransferase | CMP-N-acetyl-beta-neuraminate(2-) + alpha-N-acetylneuraminosyl-(2->3)-beta-D-galactosyl-(1->4)-beta-D-glucosylceramide(1-) <=> CMP + GD3 + H+ | cytosol | - | BCERE0007_RS19365 | -
ANANGAANT: CMP-N-acetylneuraminate:alpha-N-acetylneuraminyl-2,3-beta-D-galactoside alpha-2,8-N-acetylneuraminyltransferase | alpha-N-Acetylneuraminyl-2,3-beta-D-galactosyl-R + CMP-N-acetyl-beta-neuraminate(2-) <=> alpha-N-Acetylneuraminyl-2,8-alpha-N-acetylneuraminyl-2,3-beta-D- galactosyl-R + CMP + H+ | cytosol | - | BCERE0007_RS19365 | -
ANH: Acylneuraminyl hydrolase | N-acetylneuraminate + GT1b <=> GQ1 + H2O | cytosol | - | BCERE0007_RS13325 or BCERE0007_RS17440 | -
ANMNLH: Acylneuraminyl hydrolase | N-acetylneuraminate + D-galactosyl-N-acylsphingosine + H+ <=> N-Acetylneuraminyl-Galactosylceramide + H2O | cytosol | - | BCERE0007_RS13325 or BCERE0007_RS17440 | -
GAGDGGCGH: D-Galactosyl-N-acetyl-D-galactosaminyl-(N-acetylneuraminyl)-D- galactosyl-D-glucosylceramide galactohydrolase | ganglioside GM1 + H2O <=> N-Acetyl-D-galactosaminyl-1,4-beta-N-acetylneuraminyl-2,3-alpha-D- galactosyl-1,4-beta-D-glucosylceramide + D-Galactose | cytosol | - | BCERE0007_RS27865 | -